Fatty Acid Metabolism in an organism or community that the file does not name
Subsystem of Skeletal Muscle ['T1(81384)'] (ACabbia/tissueModels-distance), a genome-scale metabolic model of an organism or community that the file does not name. It holds 18 reactions and 9 genes.
The model file names no subsystems; reactions are grouped by the subsystem or pathway that their identifiers have in BiGG, VMH, KEGG or MetaCyc, so a group may be only a fragment of its pathway.

1. acyl-CoA oxidase (hexadecanoyl-CoA), peroxisomal
   dioxygen + palmitoyl-CoA(4-) → hydrogen peroxide + (E)-hexadec-2-enoyl-CoA(4-)  (peroxisome)
   Genes: HGNC:119

2. aldehyde dehydrogenase (pristanal, NAD)
   H2O + NAD(1-) + Pristanal c → 2 H+ + NADH(2-) + pristanic acid  (cytoplasm)
   Genes: HGNC:403

3. carnitine dimethyl nonanoyl transferase, revsible, peroxisomal
   (R)-carnitine + 4,8 dimethylnonanoyl-CoA ⇌ coenzyme A(4-) + O-(4,8-dimethylnonanoyl)carnitine  (peroxisome)
   Genes: HGNC:2342 or HGNC:2366

4. acetyl-CoA C-acetyltransferase (octanoyl-CoA), peroxisomal, EC 2.3.1.16, 2.3.1.9
   3-oxodecanoyl-CoA + coenzyme A(4-) → acetyl-CoA(4-) + octanoyl-CoA(4-)  (peroxisome)
   Genes: HGNC:82

5. carnitine O-acetyltransferase, reverse direction, peroxisomal, EC 2.3.1.7
   acetyl-CoA(4-) + (R)-carnitine ⇌ O-acetyl-L-carnitine + coenzyme A(4-)  (peroxisome)
   Genes: HGNC:2342

6. acetyl-CoA C-acyltransferase (decanoyl-CoA), peroxisomal, EC 2.3.1.9
   3-oxolauroyl-CoA + coenzyme A(4-) → acetyl-CoA(4-) + decanoyl-CoA(4-)  (peroxisome)
   Genes: HGNC:82

7. acetyl-CoA C-acetyltransferase (dodecanoyl), peroxisomal, EC 2.3.1.16, 2.3.1.9
   3-oxotetradecanoyl-CoA + coenzyme A(4-) → acetyl-CoA(4-) + lauroyl-CoA(4-)  (peroxisome)
   Genes: HGNC:82

8. acetyl-CoA acyltransferase (tetradecanoyl-CoA), peroxisomal, EC 2.3.1.155, 2.3.1.16, 2.3.1.9
   3-oxopalmitoyl-CoA(4-) + coenzyme A(4-) → acetyl-CoA(4-) + myristoyl-CoA(4-)  (peroxisome)
   Genes: HGNC:82

9. carnitine O-acetyltransferase, endolasmic reticulum, EC 2.3.1.7
   acetyl-CoA(4-) + (R)-carnitine ⇌ O-acetyl-L-carnitine + coenzyme A(4-)  (endoplasmic reticulum)
   Genes: HGNC:2342

10. carnitine O-aceyltransferase, mitochondrial, EC 2.3.1.7
   O-acetyl-L-carnitine + coenzyme A(4-) ⇌ acetyl-CoA(4-) + (R)-carnitine  (mitochondrion)
   Genes: HGNC:2342

11. dodecenoyl-Coenzyme A delta isomerase
   trans-dodec-2-enoyl-CoA(4-) ⇌ cis-dodec-3-enoyl-CoA(4-)  (mitochondrion)
   Genes: HGNC:14601 or HGNC:2703

12. formyl coa hydrolase, EC 3.1.2.10
   formyl-CoA(4-) + H2O → coenzyme A(4-) + formate + H+  (cytoplasm)

13. fatty-acid--CoA ligase (hexanoate, n-C6:0)
   ATP(4-) + coenzyme A(4-) + hexanoate → AMP(2-) + hexanoyl-CoA(4-) + diphosphate(3-)  (cytoplasm)

14. Malonyl-CoA Decarboxylase cytoplasmic, EC 4.1.1.9
   H+ + malonyl-CoA(5-) → acetyl-CoA(4-) + CO2  (cytoplasm)
   Genes: HGNC:7150

15. Malonyl-CoA Decarboxylase, mitochondrial, EC 4.1.1.9
   H+ + malonyl-CoA(5-) → acetyl-CoA(4-) + CO2  (mitochondrion)
   Genes: HGNC:7150

16. Malonyl-CoA Decarboxylase peroxisomal, EC 4.1.1.9
   H+ + malonyl-CoA(5-) → acetyl-CoA(4-) + CO2  (peroxisome)
   Genes: HGNC:7150

17. peroxisomal acyl-CoA thioesterase
   H2O + pristanoyl-CoA → coenzyme A(4-) + H+ + pristanic acid  (peroxisome)
   Genes: HGNC:18431

18. peroxisomal acyl-CoA thioesterase
   H2O + phytanoyl-CoA(4-) → coenzyme A(4-) + H+ + phytanate  (peroxisome)
   Genes: HGNC:18431

Genes: HGNC:82, HGNC:119, HGNC:403, HGNC:2342, HGNC:2366, HGNC:14601, HGNC:2703, HGNC:7150, HGNC:18431